Phycisphaera-mikurensis (paromita98/RECONSTRUCTION-OF-GENOME-SCALE-METABOLIC-MODEL): PWY2
Organism: Phycisphaera mikurensis
4 reactions.

reaction | equation | compartment | EC | gene rule | PMID
hydrogen-peroxide:hydrogen-peroxide oxidoreductase | 2 H2O2 -> 2 H2O + O2 | cytosol | 1.11.1.6, 1.11.1.21 | - | -
methanol:hydrogen-peroxide oxidoreductase | H2O2 + Methanol -> 2 H2O + Formaldehyde | cytosol | 1.11.1.6, 1.11.1.21 | - | -
Hydorogen-peroxide:hydrogen-peroxide oxidoreductase | 3 O2 + 2 3-Hydroxyanthranilate -> 3 H2O2 + Cinnavalininate | cytosol | 1.11.1.6 | - | -
Hydorogen-peroxide:hydrogen-peroxide oxidoreductase | 4 O2 + 2 3-Hydroxyanthranilate -> 2 H+ + 2 H2O2 + 2 O2- + Cinnavalininate | cytosol | 1.11.1.6, 1.11.1.21 | - | -